EMBL GEMs Arthrobacter crystallopoietes BAB 32: Citric Acid Cycle
Organism: Arthrobacter crystallopoietes BAB 32
12 reactions and 15 genes.
The model file names no subsystems; reactions are grouped by the subsystem or pathway that their identifiers have in BiGG, VMH, KEGG or MetaCyc, so a group may be only a fragment of its pathway.

1. Fumarate reductase (FRD3), EC 1.3.99.1
   2-Demethylmenaquinol 8 + Fumarate => 2-Demethylmenaquinone 8 + Succinate  (cytosol)
   Genes: (WP_005269037.1 and WP_005269038.1 and WP_005269039.1 and WP_005269040.1) or (WP_005269037.1 and WP_005269038.1 and WP_005269039.1 and WP_043847008.1)

2. Succinyl-CoA synthetase (ADP-forming) (SUCOAS), EC 6.2.1.5
   ATP + Coenzyme A + Succinate <=> ADP + Phosphate + Succinyl-CoA  (cytosol)
   Genes: WP_005268375.1 and WP_005268376.1

3. Fumarase (FUM), EC 4.2.1.2
   Fumarate + H2O <=> L-Malate  (cytosol)
   Genes: WP_005266147.1

4. Malate dehydrogenase (ubiquinone 8 as acceptor) (MDH2)
   L-Malate + Ubiquinone-8 => Oxaloacetate + Ubiquinol-8  (cytosol)
   Genes: WP_005272752.1

5. Citrate synthase (CS), EC 2.3.3.3
   Acetyl-CoA + H2O + Oxaloacetate => Citrate + Coenzyme A + H+  (cytosol)
   Genes: WP_005270458.1 or WP_005272006.1

6. Aconitase (ACONT), EC 4.2.1.3
   Citrate <=> Isocitrate  (cytosol)
   Genes: WP_005268949.1

7. Isocitrate dehydrogenase (NADP) (ICDHyr), EC 1.1.1.42
   Isocitrate + Nicotinamide adenine dinucleotide phosphate <=> 2-Oxoglutarate + CO2 + Nicotinamide adenine dinucleotide phosphate - reduced  (cytosol)
   Genes: WP_005273647.1

8. 2 oxoglutarate decarboxylase (OXGDC), EC 4.1.1.71
   2-Oxoglutarate + H+ => CO2 + Succinic semialdehyde  (cytosol)
   Genes: WP_005270050.1

9. Citrate lyase (CITL), EC 4.1.3.6
   Citrate => Acetate + Oxaloacetate  (cytosol)
   Genes: WP_005272953.1

10. Malate dehydrogenase (menaquinone 8 as acceptor) (MDH3)
   L-Malate + Menaquinone 8 => Menaquinol 8 + Oxaloacetate  (cytosol)
   Genes: WP_005272752.1

11. Fumarate reductase (FRD2)
   Fumarate + Menaquinol 8 => Menaquinone 8 + Succinate  (cytosol)
   Genes: (WP_005269037.1 and WP_005269038.1 and WP_005269039.1 and WP_005269040.1) or (WP_005269037.1 and WP_005269038.1 and WP_005269039.1 and WP_043847008.1)

12. Succinate dehydrogenase (SUCD1), EC 1.3.5.1
   Flavin adenine dinucleotide reduced + Fumarate => Flavin adenine dinucleotide oxidized + Succinate  (cytosol)
   Genes: (WP_005269037.1 and WP_005269038.1 and WP_005269039.1 and WP_005269040.1) or (WP_005269037.1 and WP_005269038.1 and WP_005269039.1 and WP_043847008.1)